One subsystem of Path2Models BMID000000142627, a genome-scale metabolic model of Psychromonas sp. CNPT3: 20 reactions and 10 genes.
The model assigns no subsystems; reactions are grouped by the KEGG pathway of their KEGG reaction, so a group may be only a fragment of its pathway. Arrows are two-way because the pipeline did not curate directions.

- (6R)-5,10-methylenetetrahydrofolate + dUMP ⇌ dTMP + dihydrofolate(2-) in the intracellular. 5,10-Methylenetetrahydrofolate:dUMP C-methyltransferase (EC 2.1.1.45), encoded by PCNPT3_11215. KEGG R02101.
- H(+) + NADH(2-) + dihydrofolate(2-) ⇌ (6S)-5,6,7,8-tetrahydrofolate + NAD(+) in the intracellular. 5,6,7,8-tetrahydrofolate:NAD+ oxidoreductase (EC 1.5.1.3), encoded by PCNPT3_03850. KEGG R00936.
- H(+) + NADH(2-) + folate ⇌ dihydrofolate(2-) + NAD(+) in the intracellular. dihydrofolate:NAD+ oxidoreductase (EC 1.5.1.3), encoded by PCNPT3_03850. KEGG R02235.
- H(+) + dihydrofolate(2-) + NADPH ⇌ NADP(+) + (6S)-5,6,7,8-tetrahydrofolate in the intracellular. 5,6,7,8-tetrahydrofolate:NADP+ oxidoreductase (EC 1.5.1.3), encoded by PCNPT3_03850. KEGG R00939.
- H(+) + NADPH + folate ⇌ dihydrofolate(2-) + NADP(+) in the intracellular. dihydrofolate:NADP+ oxidoreductase (EC 1.5.1.3), encoded by PCNPT3_03850. KEGG R02236.
- (6R)-5,10-methylenetetrahydrofolate + NADP(+) ⇌ (6R)-5,10-methenyltetrahydrofolate + NADPH in the intracellular. 5,10-methylenetetrahydrofolate:NADP+ oxidoreductase (EC 1.5.1.5), encoded by PCNPT3_08175. KEGG R01220.
- H2O + N(1)-(5-phospho-D-ribosyl)glycinamide(1-) + (6R)-5,10-methenyltetrahydrofolate ⇌ 2 H(+) + N(2)-formyl-N(1)-(5-phospho-D-ribosyl)glycinamide(2-) + (6S)-5,6,7,8-tetrahydrofolate in the intracellular. R04326 (EC 2.1.2.2), encoded by PCNPT3_03975 or PCNPT3_05700. KEGG R04326.
- H(+) + N(2)-formyl-N(1)-(5-phospho-D-ribosyl)glycinamide(2-) + (6S)-5,6,7,8-tetrahydrofolate ⇌ 10-formyltetrahydrofolate(2-) + N(1)-(5-phospho-D-ribosyl)glycinamide(1-) in the intracellular. 10-Formyltetrahydrofolate:5'-phosphoribosylglycinamide formyltransferase (EC 2.1.2.2), encoded by PCNPT3_03975 or PCNPT3_05700 or PCNPT3_01830. KEGG R04325.
- 10-formyltetrahydrofolate(2-) + 5-amino-1-(5-phospho-D-ribosyl)imidazole-4-carboxamide(2-) ⇌ 5-formamido-1-(5-phospho-D-ribosyl)imidazole-4-carboxamide(2-) + (6S)-5,6,7,8-tetrahydrofolate in the intracellular. 10-Formyltetrahydrofolate:5'-phosphoribosyl-5-amino-4-imidazolecarboxamide formyltransferase (EC 2.1.2.3), encoded by PCNPT3_01830 or PCNPT3_03975 or PCNPT3_05700. KEGG R04560.
- (6R)-5,10-methylenetetrahydrofolate + H2O + glycine ⇌ L-serine + (6S)-5,6,7,8-tetrahydrofolate in the intracellular. 5,10-Methylenetetrahydrofolate:glycine hydroxymethyltransferase (EC 2.1.2.1), encoded by PCNPT3_04415. KEGG R00945.
- H2O + 10-formyltetrahydrofolate(2-) ⇌ H(+) + formate + (6S)-5,6,7,8-tetrahydrofolate in the intracellular. 10-Formyltetrahydrofolate amidohydrolase (EC 3.5.1.10), encoded by PCNPT3_03270. KEGG R00944.
- ATP + formate + (6S)-5,6,7,8-tetrahydrofolate ⇌ 10-formyltetrahydrofolate(2-) + ADP + phosphate in the intracellular. Formate:tetrahydrofolate ligase (ADP-forming) (EC 3.5.4.9, 6.3.4.3), encoded by PCNPT3_01830 or PCNPT3_03975 or PCNPT3_05700. KEGG R00943.
- H2O + (6R)-5,10-methenyltetrahydrofolate ⇌ H(+) + 10-formyltetrahydrofolate(2-) in the intracellular. 5,10-Methenyltetrahydrofolate 5-hydrolase (decyclizing) (EC 3.5.4.9, 6.3.4.3), encoded by PCNPT3_08175. KEGG R01655.
- (6S)-5,6,7,8-tetrahydrofolate + N-formylmethionyl-tRNA(fMet) ⇌ 10-formyltetrahydrofolate(2-) + Met-tRNA(Met) in the intracellular. 10-Formyltetrahydrofolate:L-methionyl-tRNA N-formyltransferase (EC 2.1.2.9), encoded by PCNPT3_00690. KEGG R03940.
- 2 H(+) + 2 NADH(2-) + folate ⇌ (6S)-5,6,7,8-tetrahydrofolate + 2 NAD(+) in the intracellular. 5,6,7,8-tetrahydrofolate:NAD+ oxidoreductase (EC 1.5.1.3), encoded by PCNPT3_03850. KEGG R00937.
- (6R)-5,10-methylenetetrahydrofolate + NAD(+) ⇌ NADH(2-) + (6R)-5,10-methenyltetrahydrofolate in the intracellular. 5,10-methylenetetrahydrofolate:NAD+ oxidoreductase (EC 1.5.1.15, 1.5.1.5), encoded by PCNPT3_08175. KEGG R01218.
- H(+) + ATP + 5-Formyltetrahydrofolate ⇌ H(+) + (6R)-5,10-methenyltetrahydrofolate + ADP + phosphate in the intracellular. 5-Formyltetrahydrofolate cyclo-ligase (ADP-forming) (EC 6.3.3.2), encoded by PCNPT3_10765. KEGG R02301.
- 2 H(+) + 2 NADPH + folate ⇌ 2 NADP(+) + (6S)-5,6,7,8-tetrahydrofolate in the intracellular. 5,6,7,8-tetrahydrofolate:NADP+ oxidoreductase (EC 1.5.1.3), encoded by PCNPT3_03850. KEGG R00940.
- D-alanine zwitterion + (6R)-5,10-methylenetetrahydrofolate + H2O ⇌ 2-methylserine zwitterion + (6S)-5,6,7,8-tetrahydrofolate in the intracellular. 5,10-Methylenetetrahydrofolate:D-alanine 2-hydroxymethyltransferase (EC 2.1.2.7), encoded by PCNPT3_04415. KEGG R01225.
- NH4(+) + dihydrolipoylprotein + (6R)-5,10-methylenetetrahydrofolate ⇌ (6S)-5,6,7,8-tetrahydrofolate + S(8)-aminomethyldihydrolipoylprotein in the intracellular. S-aminomethyldihydrolipoylprotein:(6S)-tetrahydrofolate aminomethyltransferase (ammonia-forming) (EC 2.1.2.10), encoded by PCNPT3_04415. KEGG R04125.

Genes: PCNPT3_03975, PCNPT3_05700, PCNPT3_01830, PCNPT3_11215, PCNPT3_04415, PCNPT3_03270, PCNPT3_03850, PCNPT3_08175, PCNPT3_10765, PCNPT3_00690

Subsystem: One carbon pool by folate